One subsystem of AGORA2 Escherichia coli KTE139, a genome-scale metabolic model of Escherichia coli KTE139, version 2.01: 4 reactions and 4 genes.

1. NADH:hydroxylamine oxidoreductase
   Water + Nicotinamide adenine dinucleotide + Ammonium ⇌ 2 proton + Hydroxylamine + Nicotinamide adenine dinucleotide - reduced  (cytosol)
   Genes: WK3_RS17760 or WP_000458841.1

2. nitric oxide dioxygenase, EC 1.14.12.17
   Nicotinamide adenine dinucleotide - reduced + 2 Nitric oxide + 2 O2 → proton + Nicotinamide adenine dinucleotide + 2 Nitrate  (cytosol)
   Genes: 1169389.3.2632_88.peg
   MetaNetX MNXR3849

3. nitric oxide dioxygenase, EC 1.14.12.17
   Nicotinamide adenine dinucleotide phosphate - reduced + 2 Nitric oxide + 2 O2 → proton + Nicotinamide adenine dinucleotide phosphate + 2 Nitrate  (cytosol)
   Genes: 1169389.3.2632_88.peg
   MetaNetX MNXR3850

4. Ureidoglycolate hydrolase, EC 3.5.3.19
   Water + 2 proton + (-)-Ureidoglycolate → Carbon dioxide + glyoxylate + 2 Ammonium  (cytosol)
   Genes: WK3_RS19750
   MetaNetX MNXR84388

Genes: WK3_RS17760, WP_000458841.1, 1169389.3.2632_88.peg, WK3_RS19750

Subsystem: Nitrogen metabolism